Thiamine metabolism in Brucella canis HSK A52141
Subsystem of Path2Models BMID000000141122, a genome-scale metabolic model of Brucella canis HSK A52141. It holds 13 reactions and 13 genes.
The model assigns no subsystems; reactions are grouped by the KEGG pathway of their KEGG reaction, so a group may be only a fragment of its pathway. Arrows are two-way because the pipeline did not curate directions.

- Thiamin triphosphate + ADP <=> ATP + Thiamine diphosphate in the intracellular. ATP:thiamine-diphosphate phosphotransferase (EC 2.7.4.15, 2.7.6.2), encoded by BCA52141_I2389.
- H(+) + AMP + Thiamine diphosphate <=> ATP + Thiamine in the intracellular. ATP:thiamine diphosphotransferase (EC 2.7.6.2), encoded by BCA52141_I2389.
- H2O + Thiamine <=> H(+) + 4-amino-5-hydroxymethyl-2-methylpyrimidine + 5-(2-hydroxyethyl)-4-methylthiazole in the intracellular. Thiamin hydrolase (EC 3.5.99.2), encoded by BCA52141_I1350.
- H(+) + ADP + 4-amino-2-methyl-5-phosphonatomethylpyrimidine(2-) <=> ATP + 4-amino-5-hydroxymethyl-2-methylpyrimidine in the intracellular. ATP:4-amino-5-hydroxymethyl-2-methylpyrimidine 5-phosphotransferase (EC 2.7.1.49), encoded by BCA52141_I1339 or MetaCyc_GJV1_850_MONOMER.
- H(+) + ADP + 4-methyl-5-(2-phosphonatooxyethyl)thiazole(2-) <=> ATP + 5-(2-hydroxyethyl)-4-methylthiazole in the intracellular. ATP:4-methyl-5-(2-hydroxyethyl)-thiazole 2-phosphotransferase (EC 2.7.1.50), encoded by MetaCyc_GJV1_854_MONOMER.
- Thiamin triphosphate + H2O <=> H(+) + Thiamine diphosphate + phosphate in the intracellular. Thiamin-triphosphate phosphohydrolase (EC 3.6.1.28), encoded by BCA52141_I2389.
- ATP + thiamine(1+) monophosphate(2-) <=> ADP + Thiamine diphosphate in the intracellular. ATP:thiamin-phosphate phosphotransferase (EC 2.7.4.16), no gene assigned.
- 2-iminoacetate <=> glycine in the intracellular. glycine oxidase (EC 1.4.3.19), encoded by BCA52141_I1340.
- L-cysteine zwitterion + [Enzyme]-cysteine <=> L-alanine zwitterion + [Enzyme]-S-sulfanylcysteine in the intracellular. L-cysteine:[ThiI] sulfurtransferase (EC 2.8.1.7), encoded by BCA52141_I0227 or BCA52141_I0233.
- 2-Methyl-4-amino-5-hydroxymethylpyrimidine diphosphate + ADP <=> ATP + 4-amino-2-methyl-5-phosphonatomethylpyrimidine(2-) in the intracellular. ATP:4-amino-2-methyl-5-phosphomethylpyrimidine phosphotransferase (EC 2.7.4.7), encoded by BCA52141_I1339 or MetaCyc_GJV1_850_MONOMER.
- H(+) + 2-Methyl-4-amino-5-hydroxymethylpyrimidine diphosphate + 4-methyl-5-(2-phosphonatooxyethyl)thiazole(2-) <=> diphosphate(3-) + thiamine(1+) monophosphate(2-) in the intracellular. 2-methyl-4-amino-5-hydroxymethylpyrimidine-diphosphate:4-methyl-5-(2-phosphoethyl)-thiazole 2-methyl-4-aminopyridine-5-methenyltransferase (EC 2.5.1.3), encoded by BCA52141_I1346 or BCA52141_I2463 or MetaCyc_GJV1_854_MONOMER or MetaCyc_GJV1_1539_MONOMER.
- H(+) + pyruvate + D-glyceraldehyde 3-phosphate <=> CO(2) + 1-deoxy-D-xylulose 5-phosphate(2-) in the intracellular. 1-Deoxy-D-xylulose-5-phosphate pyruvate-lyase (carboxylating) (EC 2.2.1.7), encoded by BCA52141_I0996 or MetaCyc_GJV1_642_MONOMER.
- 2-(2-carboxy-4-methylthiazol-5-yl)ethyl phosphate <=> (R,Z)- 2-(2-carboxy-4-methylthiazol-5(2H)-ylidene)ethyl phosphate in the intracellular. 2-(2-carboxy-4-methylthiazol-5-yl)ethyl phosphate isomerase (EC 5.3.99.10), no gene assigned.

Genes: BCA52141_I2389, BCA52141_I1350, BCA52141_I1340, BCA52141_I0227, BCA52141_I0233, BCA52141_I1339, MetaCyc_GJV1_850_MONOMER, BCA52141_I1346, BCA52141_I2463, MetaCyc_GJV1_854_MONOMER, MetaCyc_GJV1_1539_MONOMER, BCA52141_I0996, MetaCyc_GJV1_642_MONOMER